Path2Models BMID000000140411: Nitrogen metabolism
Organism: Treponema azotonutricium (strain ATCC BAA-888 / DSM 13862 / ZAS-9)
8 reactions and 32 genes.
The model assigns no subsystems; reactions are grouped by the KEGG pathway of their KEGG reaction, so a group may be only a fragment of its pathway. Arrows are two-way because the pipeline did not curate directions.

1. L-Glutamate:ammonia ligase (ADP-forming), EC 6.3.1.2
   H(+) + L-glutamine zwitterion + ADP + phosphate <=> NH4(+) + ATP + L-glutamate  (intracellular)
   Genes: TREAZ_2961 or MetaCyc_GHPL_3042_MONOMER

2. L-Glutamate:NADP+ oxidoreductase (transaminating), EC 1.4.1.13
   H(+) + 2-oxoglutarate + L-glutamine zwitterion + NADPH <=> NADP(+) + 2 L-glutamate  (intracellular)
   Genes: TREAZ_1585 or TREAZ_1587 or TREAZ_2284 or TREAZ_0465 or TREAZ_2459 or MetaCyc_GHPL_56_MONOMER or MetaCyc_GHPL_753_MONOMER or MetaCyc_GHPL_754_MONOMER

3. L-glutamate:NAD+ oxidoreductase (transaminating), EC 1.4.1.14
   H(+) + NADH(2-) + 2-oxoglutarate + L-glutamine zwitterion <=> NAD(+) + 2 L-glutamate  (intracellular)
   Genes: TREAZ_1585 or TREAZ_1587 or TREAZ_2284 or TREAZ_0465 or TREAZ_2459

4. L-Glutamate:NADP+ oxidoreductase (deaminating), EC 1.4.1.13, 1.4.1.2, 1.4.1.3, 1.4.1.4
   H2O + NADP(+) + L-glutamate <=> H(+) + NH4(+) + 2-oxoglutarate + NADPH  (intracellular)
   Genes: TREAZ_2459 or TREAZ_0465 or TREAZ_1585 or TREAZ_1587 or TREAZ_2284 or MetaCyc_GHPL_56_MONOMER or MetaCyc_GHPL_753_MONOMER or MetaCyc_GHPL_754_MONOMER or MetaCyc_GHPL_3543_MONOMER

5. L-glutamate:NAD+ oxidoreductase (deaminating), EC 1.4.1.2, 1.4.1.3, 1.4.1.4
   H2O + NAD(+) + L-glutamate <=> H(+) + NADH(2-) + NH4(+) + 2-oxoglutarate  (intracellular)
   Genes: TREAZ_2459 or TREAZ_0465 or TREAZ_1585 or TREAZ_1587 or TREAZ_2284

6. nitrite:NAD+ oxidoreductase, EC 1.17.3.2, 1.7.1.1, 1.7.1.2
   H(+) + NADH(2-) + nitrate <=> nitrite + H2O + NAD(+)  (intracellular)
   Genes: MetaCyc_GHPL_807_MONOMER

7. reduced ferredoxin:dinitrogen oxidoreductase (ATP-hydrolysing), EC 1.18.6.1
   8 H(+) + 8 reduced ferredoxin + 16 H2O + 16 ATP + dinitrogen <=> 2 NH4(+) + 8 oxidized ferredoxin + 16 ADP + 16 phosphate + H2  (intracellular)
   Genes: TREAZ_1479 or TREAZ_1480 or TREAZ_1487 or TREAZ_1495 or TREAZ_1496 or TREAZ_1719 or TREAZ_1721 or TREAZ_3214 or TREAZ_3217 or TREAZ_3218 or MetaCyc_GHPL_80_MONOMER or MetaCyc_GHPL_620_MONOMER or MetaCyc_GHPL_844_MONOMER or MetaCyc_GHPL_845_MONOMER or MetaCyc_GHPL_619_MONOMER or MetaCyc_GHPL_853_MONOMER or MetaCyc_GHPL_2783_MONOMER or MetaCyc_GHPL_2785_MONOMER or MetaCyc_GHPL_2786_MONOMER or MetaCyc_GHPL_2789_MONOMER

8. Reduced flavodoxin:dinitrogen oxidoreductase (ATP-hydrolysing), EC 1.19.6.1
   H2O + ATP + 6 a reduced flavodoxin + dinitrogen <=> 2 NH4(+) + 6 an oxidized flavodoxin + ADP + phosphate  (intracellular)
   Genes: TREAZ_1479 or TREAZ_1480 or TREAZ_1487 or TREAZ_1495 or TREAZ_1496 or TREAZ_1719 or TREAZ_1721 or TREAZ_3214 or TREAZ_3217 or TREAZ_3218